KpSC_pan_metabolic_model_v2 (lazzarigioele/paper_gempipe): sulfoquinovose degradation V
Organism: Klebsiella pneumoniae subsp. pneumoniae MGH 78578
1 reaction.
The model file names no subsystems; reactions are grouped by the subsystem or pathway that their identifiers have in BiGG, VMH, KEGG or MetaCyc, so a group may be only a fragment of its pathway.

Boundary reactions, extracellular space, leaves the system: Isethionic acid.